One subsystem of Path2Models BMID000000142473, a genome-scale metabolic model of Amycolatopsis mediterranei S699: 28 reactions and 46 genes.
The model assigns no subsystems; reactions are grouped by the KEGG pathway of their KEGG reaction, so a group may be only a fragment of its pathway. Arrows are two-way because the pipeline did not curate directions.

- beta-D-fructofuranose 6-phosphate(2-) <-> alpha-D-glucose 6-phosphate(2-) in the intracellular. alpha-D-Glucose 6-phosphate ketol-isomerase (EC 5.3.1.9), encoded by AMES_2779.
- H(+) + alpha-D-glucose 6-phosphate(2-) + ADP <-> ATP + alpha-D-glucose in the intracellular. ATP:alpha-D-glucose 6-phosphotransferase (EC 2.7.1.1, 2.7.1.2), encoded by AMES_2424 or AMES_3382 or AMES_6933 or AMES_2574.
- sucrose + H2O <-> beta-D-fructofuranose + alpha-D-glucose in the intracellular. sucrose alpha-glucohydrolase (EC 3.2.1.20, 3.2.1.21, 3.2.1.22, 3.2.1.26, 3.2.1.48), encoded by AMES_3155 or AMES_6721 or AMES_6814.
- H2O + D-glucoside <-> a primary alcohol + alpha-D-glucose in the intracellular. D-Glucoside glucohydrolase (EC 3.2.1.21), encoded by AMES_0936 or AMES_1287 or AMES_1705 or AMES_2417 or AMES_4296 or AMES_4452 or AMES_5136 or AMES_5187 or AMES_7157 or AMES_7268 or AMES_7462 or AMES_8483.
- maltose + H2O <-> 2 alpha-D-glucose in the intracellular. maltose glucohydrolase (EC 3.2.1.20), encoded by AMES_3155 or AMES_6721 or AMES_6814 or AMES_2563.
- H2O + alpha-D-glucose 6-phosphate(2-) <-> phosphate + alpha-D-glucose in the intracellular. alpha-D-Glucose 6-phosphate phosphohydrolase (EC 3.1.3.9), encoded by AMES_2424 or AMES_2574 or AMES_3382 or AMES_6933.
- H(+) + ADP + beta-D-fructofuranose 6-phosphate(2-) <-> beta-D-fructofuranose + ATP in the intracellular. ATP:D-fructose 6-phosphotransferase (EC 2.7.1.1, 2.7.1.4), encoded by AMES_8298.
- H(+) + UDP + alpha,alpha-trehalose 6-phosphate(2-) <-> alpha-D-glucose 6-phosphate(2-) + UDP-D-glucose(2-) in the intracellular. UDPglucose:D-glucose-6-phosphate 1-alpha-D-glucosyltransferase (EC 2.4.1.15), encoded by AMES_8538.
- H(+) + diphosphate(3-) + UDP-D-glucose(2-) <-> H(+) + UTP (3-) + alpha-D-glucose 1-phosphate(2-) in the intracellular. UTP:alpha-D-glucose-1-phosphate uridylyltransferase (EC 2.7.7.9), encoded by AMES_8183.
- H(+) + diphosphate(3-) + CDP-D-glucose(2-) <-> H(+) + CTP(3-) + alpha-D-glucose 1-phosphate(2-) in the intracellular. CTP:alpha-D-glucose-1-phosphate cytidylyltransferase (EC 2.7.7.33), encoded by AMES_0566.
- H(+) + ATP + alpha-D-glucose 1-phosphate(2-) <-> diphosphate(3-) + ADP-D-glucose in the intracellular. ATP:alpha-D-glucose-1-phosphate adenylyltransferase (EC 2.7.7.27), encoded by AMES_4408.
- linear maltodextrin + ADP <-> ADP-D-glucose + linear maltodextrin in the intracellular. ADP-glucose:1,4-alpha-D-glucan 4-alpha-D-glucosyltransferase (EC 2.4.1.21), encoded by AMES_4409.
- UDP + linear maltodextrin <-> UDP-D-glucose(2-) + linear maltodextrin in the intracellular. UDP-glucose:glycogen 4-alpha-D-glucosyltransferase (EC 2.4.1.11), encoded by AMES_1634.
- linear maltodextrin <-> starch in the intracellular. 1,4-alpha-D-Glucan:1,4-alpha-D-glucan 6-alpha-D-(1,4-alpha-D-glucano)-transferase (EC 2.4.1.18), encoded by AMES_1637 or AMES_2571.
- starch <-> starch + H2O in the intracellular. 1,4-alpha-D-Glucan glucanohydrolase (EC 3.2.1.1), encoded by AMES_2569.
- linear maltodextrin + alpha-D-glucose 1-phosphate(2-) <-> starch + phosphate in the intracellular. 1,4-alpha-D-Glucan:orthophosphate alpha-D-glucosyltransferase (EC 2.4.1.1), encoded by AMES_1594.
- alpha,alpha-trehalose <-> starch in the intracellular. R09995, encoded by AMES_2564 or AMES_2565 or AMES_2566 or AMES_2567 or AMES_3028.
- maltose <-> D-glucopyranose + linear maltodextrin in the intracellular. 1,4-alpha-D-Glucan:1,4-alpha-D-glucan 4-alpha-D-glycosyltransferase (EC 2.4.1.25), encoded by AMES_2563 or AMES_3155 or AMES_6721 or AMES_6814.
- linear maltodextrin + phosphate <-> alpha-maltose 1-phosphate + linear maltodextrin in the intracellular. alpha-maltose 1-phosphate:(1->4)-alpha-D-glucan 4-alpha-D-maltosyltransferase (EC 2.4.99.16), encoded by AMES_2568.
- H(+) + alpha-maltose 1-phosphate + ADP <-> maltose + ATP in the intracellular. ATP:alpha-maltose 1-phosphotransferase (EC 2.7.1.175), encoded by AMES_2570.
- 2 H(+) + maltose 6'-phosphate(2-) + Protein histidine <-> maltose + Protein N(pi)-phospho-L-histidine in the intracellular. Protein-N(pai)-phosphohistidine:sugar N(pai)-phosphotransferase (EC 2.7.1.69), encoded by AMES_2700.
- 2 H(+) + alpha,alpha-trehalose 6-phosphate(2-) + Protein histidine <-> alpha,alpha-trehalose + Protein N(pi)-phospho-L-histidine in the intracellular. R02780 (EC 2.7.1.69), encoded by AMES_2700.
- alpha,alpha-trehalose <-> maltose in the intracellular. Maltose alpha-D-glucosylmutase (EC 5.4.99.16, 5.4.99.6), encoded by AMES_2569.
- H2O + UDP-D-glucose(2-) + 2 NAD(+) <-> 3 H(+) + 2 NADH(2-) + UDP-alpha-D-glucuronate(3-) in the intracellular. UDP-glucose:NAD+ 6-oxidoreductase (EC 1.1.1.22), encoded by AMES_0102 or AMES_4218.
- H2O + a pectin <-> methanol + Pectate in the intracellular. Pectin pectylhydrolase (EC 3.1.1.11), encoded by AMES_4384.
- H2O + Cellulose <-> beta-D-glucose + Cellulose in the intracellular. 1,4-beta-D-Glucan glucohydrolase (EC 3.2.1.21), encoded by AMES_0936 or AMES_1287 or AMES_1705 or AMES_2417 or AMES_4296 or AMES_4452 or AMES_5136 or AMES_5187 or AMES_7157 or AMES_7268 or AMES_7462 or AMES_8483.
- H2O + cellobiose <-> 2 beta-D-glucose in the intracellular. cellobiose glucohydrolase (EC 3.2.1.21), encoded by AMES_0936 or AMES_1287 or AMES_1705 or AMES_2417 or AMES_4296 or AMES_4452 or AMES_5136 or AMES_5187 or AMES_7157 or AMES_7268 or AMES_7462 or AMES_8483.
- H2O + Cellulose <-> cellobiose + Cellulose in the intracellular. 1,4-(1,3;1,4)-beta-D-Glucan 4-glucanohydrolase (EC 3.2.1.4, 3.2.1.91), encoded by AMES_3943 or AMES_4049 or AMES_5130.

Subsystem: Starch and sucrose metabolism